Chloroalkane and chloroalkene degradation - Brucella abortus bv. 1 9-941
KEGG pathway bmb00625
Organism: Brucella abortus bv. 1 9-941 (Prokaryotes > Bacteria > Alphaproteobacteria > Brucella)
The steps and any description are KEGG's general ones. This genome's genes are matched to them by orthology.
Class: Metabolism > Xenobiotics biodegradation and metabolism

Reactions:
* Chloroacetaldehyde => Chloroacetic acid. Chloroacetaldehyde + NAD+ + H2O <=> Chloroacetic acid + NADH + H+ (R05286, EC 1.2.1.3). Catalysed by aldehyde dehydrogenase (NAD+): BruAb2_0555, BruAb2_0954.
* Chloroacetic acid => Glycolate. Chloroacetic acid + H2O <=> Glycolate + Hydrochloric acid (R05287, EC 3.8.1.2). Catalysed by 2-haloacid dehalogenase: BruAb1_0587.
* trans-3-Chloro-2-propene-1-ol => trans-3-Chloroallyl aldehyde. trans-3-Chloro-2-propene-1-ol + NAD+ <=> trans-3-Chloroallyl aldehyde + NADH + H+ (R05233, EC 1.1.1.1). Catalysed by S-(hydroxymethyl)glutathione dehydrogenase / alcohol dehydrogenase: BruAb1_0127; alcohol dehydrogenase, propanol-preferring: BruAb1_0198.
* trans-3-Chloroallyl aldehyde => trans-3-Chloroacrylic acid. trans-3-Chloroallyl aldehyde + H2O <=> trans-3-Chloroacrylic acid + 2 H+ (R05237, EC 1.2.1.3). Catalysed by aldehyde dehydrogenase (NAD+): BruAb2_0555, BruAb2_0954.
* cis-3-Chloro-2-propene-1-ol => cis-3-Chloroallyl aldehyde. cis-3-Chloro-2-propene-1-ol + NAD+ <=> cis-3-Chloroallyl aldehyde + NADH + H+ (R05234, EC 1.1.1.1). Catalysed by S-(hydroxymethyl)glutathione dehydrogenase / alcohol dehydrogenase: BruAb1_0127; alcohol dehydrogenase, propanol-preferring: BruAb1_0198.
* cis-3-Chloroallyl aldehyde => cis-3-Chloroacrylic acid. cis-3-Chloroallyl aldehyde + H2O <=> cis-3-Chloroacrylic acid + 2 H+ (R05238, EC 1.2.1.3). Catalysed by aldehyde dehydrogenase (NAD+): BruAb2_0555, BruAb2_0954.
